Arginine and proline metabolism in Limosilactobacillus reuteri
Subsystem of Lactobacillus reuteri strain 111v (Tjmoutinho/Lactobacillus), a genome-scale metabolic model of Limosilactobacillus reuteri. It holds 16 reactions and 11 genes.
The model file names no subsystems; reactions are grouped by the subsystem or pathway that their identifiers have in BiGG, VMH, KEGG or MetaCyc, so a group may be only a fragment of its pathway.

1. ATP:L-glutamate 5-phosphotransferase (rxn00179_c), EC 2.7.2.11
   ATP + L-Glutamate <-> ADP + L-Glutamyl 5-phosphate  (cytosol)
   Genes: 1598_._329_._peg_._765

2. L-glutamate-5-semialdehyde:NADP+ 5-oxidoreductase (phosphorylating) (rxn02373_c), EC 1.2.1.41
   NADPH + H+ + L-Glutamyl 5-phosphate -> NADP + Phosphate + L-Glutamate5-semialdehyde  (cytosol)
   Genes: 1598_._329_._peg_._764

3. L-glutamate 5-semialdehyde dehydratase (spontaneous) (rxn02374_c)
   L-Glutamate5-semialdehyde -> H2O + H+ + 1-Pyrroline-5-carboxylate  (cytosol)

4. L-Proline:NADP+ 5-oxidoreductase (rxn00931_c), EC 1.5.1.2
   NADP + L-Proline <-> NADPH + 2 H+ + 1-Pyrroline-5-carboxylate  (cytosol)
   Genes: 1598_._329_._peg_._16 or 1598_._329_._peg_._763

5. L-Proline:NAD+ 5-oxidoreductase (rxn00929_c), EC 1.5.1.2
   NAD + L-Proline <-> NADH + 2 H+ + 1-Pyrroline-5-carboxylate  (cytosol)
   Genes: 1598_._329_._peg_._16 or 1598_._329_._peg_._763

6. L-Ornithine:2-oxo-acid aminotransferase (rxn00467_c), EC 2.6.1.13
   L-Glutamate + L-Glutamate5-semialdehyde -> 2-Oxoglutarate + Ornithine  (cytosol)

7. L-ornithine carboxy-lyase (putrescine-forming) (rxn00470_c), EC 4.1.1.17
   Ornithine + H+ -> CO2 + Putrescine  (cytosol)
   Genes: 1598_._329_._peg_._647

8. N2-Acetyl-L-ornithine amidohydrolase (rxn00469_c), EC 3.5.1.14, 3.5.1.16
   H2O + N-Acetylornithine <-> Acetate + Ornithine  (cytosol)
   Genes: 1598_._329_._peg_._1053

9. Carbamoyl-phosphate:L-ornithine carbamoyltransferase (rxn01019_c), EC 2.1.3.3
   Ornithine + Carbamoylphosphate -> Phosphate + H+ + Citrulline  (cytosol)
   Genes: 1598_._329_._peg_._1800

10. gamma-glutamyl-gamma aminobutyric acid dehydrogenase (rxn05127_c), EC 1.2.1.-
   H2O + NADP + gamma-glutamyl-gamma-butyraldehyde -> NADPH + 2 H+ + gamma-Glutamyl-GABA  (cytosol)
   Genes: 1598_._329_._peg_._653

11. L-Arginine iminohydrolase (rxn00395_c), EC 3.5.3.6
   H2O + L-Arginine -> NH3 + Citrulline  (cytosol)
   Genes: 1598_._329_._peg_._1784 or 1598_._329_._peg_._1784

12. 4-Guanidinobutanamide amidohydrolase (rxn02275_c), EC 3.5.1.4
   H2O + 4-Guanidinobutanamide -> NH3 + 4-Guanidinobutanoate  (cytosol)
   Genes: 1598_._329_._peg_._766

13. 4-Guanidinobutanoate amidinohydrolase (rxn01462_c), EC 3.5.3.7
   H2O + 4-Guanidinobutanoate <-> Urea + GABA  (cytosol)
   Genes: 1598_._329_._peg_._2040

14. 4-aminobutanal:NAD+ 1-oxidoreductase (rxn01851_c), EC 1.2.1.-, 1.2.1.19, 1.2.1.3
   H2O + NAD + 4-Aminobutanal -> NADH + 2 H+ + GABA  (cytosol)
   Genes: 1598_._329_._peg_._653

15. rxn05126 (rxn05126_c), EC 1.2.1.-
   H2O + NAD + gamma-glutamyl-gamma-butyraldehyde -> NADH + 2 H+ + gamma-Glutamyl-GABA  (cytosol)
   Genes: 1598_._329_._peg_._653

16. N2-succinyl-L-arginine iminohydrolase (decarboxylating) (rxn02927_c), EC 2.6.1.69, 3.5.3.23
   2 H2O + 2 H+ + N2-Succinyl-L-arginine -> CO2 + 2 NH3 + N2-Succinyl-L-ornithine  (cytosol)
   Genes: 1598_._329_._peg_._1784